Aminotransferases:Aromatic Pathway and More, A work in progress|Histidine Biosynthesis|Homogentisate pathway of aromatic compound degradation in an organism or community that the file does not name
Subsystem of TBhypometabat3815Balanced (celawson87/reverseEcology), a genome-scale metabolic model of an organism or community that the file does not name. It holds 3 reactions and 1 gene.

1. L-Tyrosine:2-oxoglutarate aminotransferase (rxn00527), EC 2.6.1.1, 2.6.1.1, 2.6.1.9, 2.6.1.5, 2.6.1.57, 2.6.1.9
   2-Oxoglutarate + L-Tyrosine <=> L-Glutamate + p-hydroxyphenylpyruvate  (cytoplasm)
   Genes: kb|g.234910.CDS.930 and kb|g.234910.CDS.930

2. 5-Amino-2-oxopentanoate:2-oxoglutarate aminotransferase (rxn02320), EC 2.6.1.9
   2-Oxoglutarate + L-histidinol-phosphate <=> L-Glutamate + imidazole acetol-phosphate  (cytoplasm)
   Genes: kb|g.234910.CDS.930 and kb|g.234910.CDS.930

3. L-Phenylalanine:2-oxoglutarate aminotransferase (rxn00493), EC 2.6.1.1, 2.6.1.1, 2.6.1.9, 2.6.1.5, 2.6.1.57, 2.6.1.58, 2.6.1.9
   L-Phenylalanine + 2-Oxoglutarate <=> L-Glutamate + Phenylpyruvate  (cytoplasm)
   Genes: kb|g.234910.CDS.930 and kb|g.234910.CDS.930